Path2Models BMID000000141500: Toluene degradation
Organism: Enterobacter cloacae (strain SCF1)
4 reactions and 5 genes.
The model assigns no subsystems; reactions are grouped by the KEGG pathway of their KEGG reaction, so a group may be only a fragment of its pathway. Arrows are two-way because the pipeline did not curate directions.

1. dienelactone hydrolase (MNXR58015_i), EC 3.1.1.45
   H2O + 3-Chloro-2-methyldienelactone <-> H(+) + 3-chloro-2-methyl-maleylacetate  (intracellular)
   Genes: Entcl_4206

2. dienelactone hydrolase (MNXR10797_i), EC 3.1.1.-, 3.1.1.45
   H2O + 2-chloro-5-methyl-dienelactone <-> H(+) + 2-chloro-5-methyl-maleylacetate  (intracellular)
   Genes: Entcl_4206

3. Toluene,NADPH:oxogen oxidoreductase (3-hydroxylating) (MNXR15357_i), EC 1.14.13.-
   H2O + 3-phenylphenol + NADP(+) <-> H(+) + dioxygen + NADPH + toluene  (intracellular)
   Genes: Entcl_3084

4. R05599 (MNXR16220_i), EC 4.2.1.-
   H2O + (E)-2-benzylidenesuccinyl-CoA(5-) <-> 2-carboxymethyl-3-hydroxyphenylpropionyl-CoA  (intracellular)
   Genes: MetaCyc_GH9V_848_MONOMER or MetaCyc_GH9V_2466_MONOMER or MetaCyc_GH9V_2527_MONOMER